toluene degradation to benzoate in an organism or community that the file does not name
Subsystem of C_beijerinckii_791 (DriesClose/Validation-PaRMMoSaHN), a genome-scale metabolic model of an organism or community that the file does not name. It holds 9 reactions and 8 genes.

1. 4-hydroxybenzaldehyde:NAD+ oxidoreductase, EC 1.2.1.64
   H2O + NAD + p-Hydroxybenzaldehyde <-> 2 H+ + NADH + 4-Hydroxybenzoate  (cytosol)
   Genes: HFBJIN_04055 or HFBJIN_11770 or HFBJIN_13430 or HFBJIN_25270
   KEGG R01293; MetaNetX MNXR105209

2. Benzaldehyde:NAD+ oxidoreductase, EC 1.2.1.29
   H2O + NAD + Benzaldehyde <-> 2 H+ + NADH + Benzoate  (cytosol)
   Genes: HFBJIN_04055 or HFBJIN_10130 or HFBJIN_11770 or HFBJIN_13430 or HFBJIN_25270
   KEGG R01419, R01486; MetaNetX MNXR96365

3. cyclohexanol:NAD+ oxidoreductase, EC 1.1.1.245
   H+ + NADH + Cyclohexanone <-> NAD + Hexalin  (cytosol)
   Genes: HFBJIN_05825
   KEGG R02229; MetaNetX MNXR107392

4. Phenylethylalcohol:NAD+ oxidoreductase, EC 1.1.1.1
   NAD + 2-phenylethanol <-> H+ + NADH + alpha-Tolualdehyde  (cytosol)
   Genes: HFBJIN_01535 or HFBJIN_08115
   KEGG R02611; MetaNetX MNXR95722

5. 4-Hydroxyphenylethanol:NAD+ oxidoreductase, EC 1.1.1.1
   NAD + Tyrosol <-> H+ + NADH + 4-Hydroxyphenylacetaldehyde  (cytosol)
   Genes: HFBJIN_01535 or HFBJIN_08115
   KEGG R04304; MetaNetX MNXR108795

6. p-Methylbenzaldehyde:NADP+ oxidoreductase, EC 1.2.1.7
   H2O + NADP + p-Tolualdehyde <-> 2 H+ + NADPH + Toluate  (cytosol)
   Genes: HFBJIN_04055 or HFBJIN_10130 or HFBJIN_11770 or HFBJIN_13430 or HFBJIN_25270
   KEGG R05289; MetaNetX MNXR109459

7. rxn03934, EC 1.2.1.7
   H2O + NADP + o-Tolualdehyde <-> 2 H+ + NADPH + o-Toluate  (cytosol)
   Genes: HFBJIN_04055 or HFBJIN_10130 or HFBJIN_11770 or HFBJIN_13430 or HFBJIN_25270
   KEGG R05663; MetaNetX MNXR109745

8. rxn03935, EC 1.2.1.7
   H2O + NADP + m-Tolualdehyde <-> 2 H+ + NADPH + m-toluate  (cytosol)
   Genes: HFBJIN_04055 or HFBJIN_10130 or HFBJIN_11770 or HFBJIN_13430 or HFBJIN_25270
   KEGG R05664; MetaNetX MNXR109746

9. 3-hydroxybenzaldehyde:NAD+ oxidoreductase, EC 1.2.1.64
   H2O + NAD + 3-Hydroxybenzaldehyde <-> 2 H+ + NADH + 3-Hydroxybenzoate  (cytosol)
   Genes: HFBJIN_04055 or HFBJIN_11770 or HFBJIN_13430 or HFBJIN_25270
   KEGG R07667; MetaNetX MNXR111262

Genes: HFBJIN_04055, HFBJIN_11770, HFBJIN_13430, HFBJIN_25270, HFBJIN_10130, HFBJIN_05825, HFBJIN_01535, HFBJIN_08115